Cardiolipin Biosynthesis CL(12:0/15:0/i-21:0/a-25:0) (SMP0190609)

Organism: Homo sapiens
Category: Metabolite Pathway / Metabolic

Summary
Cardiolipin (CL) is an important component of the inner mitochondrial membrane where it constitutes about 20% of the total lipid composition. It is essential for the optimal function of numerous enzymes that are involved in mitochondrial energy metabolism (Wikipedia). Cardiolipin biosynthesis occurs mainly in the mitochondria, but there also exists an alternative synthesis route for CDP-diacylglycerol that takes place in the endoplasmic reticulum. This second route may supplement this pathway. All membrane-localized enzymes are coloured dark green in the image. First, dihydroxyacetone phosphate (or glycerone phosphate) from glycolysis is used by the cytosolic enzyme glycerol-3-phosphate dehydrogenase [NAD(+)] to synthesize sn-glycerol 3-phosphate. Second, the mitochondrial outer membrane enzyme glycerol-3-phosphate acyltransferase esterifies an acyl-group to the sn-1 position of sn-glycerol 3-phosphate to form 1-acyl-sn-glycerol 3-phosphate (lysophosphatidic acid or LPA). Third, the enzyme 1-acyl-sn-glycerol-3-phosphate acyltransferase converts LPA into phosphatidic acid (PA or 1,2-diacyl-sn-glycerol 3-phosphate) by esterifying an acyl-group to the sn-2 position of the glycerol backbone. PA is then transferred to the inner mitochondrial membrane to continue cardiolipin synthesis. Fourth, magnesium-dependent phosphatidate cytidylyltransferase catalyzes the conversion of PA into CDP-diacylglycerol. Fifth, CDP-diacylglycerol--glycerol-3-phosphate 3-phosphatidyltransferase synthesizes phosphatidylglycerophosphate (PGP). Sixth, phosphatidylglycerophosphatase and protein-tyrosine phosphatase dephosphorylates PGP to form phosphatidylglycerol (PG). Last, cardiolipin synthase catalyzes the synthesis of cardiolipin by transferring a phosphatidyl group from a second CDP-diacylglycerol to PG. It requires a divalent metal cation cofactor.

Reactions among these elements
1. Dihydroxyacetone phosphate + NADH => Glycerol 3-phosphate + NAD; catalysed by Glycerol-3-phosphate dehydrogenase [NAD(+)], cytoplasmic (GPD1)
2. Lauroyl-CoA + Glycerol 3-phosphate => Coenzyme A + LysoPA(12:0/0:0); catalysed by Glycerol-3-phosphate acyltransferase (GPAM), glycerol-3-phosphate acyltransferase

Proteins
Glycerol-3-phosphate dehydrogenase [NAD(+)], cytoplasmic (GPD1, P21695); 1-Acyl-sn-glycerol-3-phosphate acyltransferase epsilon (AGPAT5, Q9NUQ2); Phosphatidate cytidylyltransferase 2 (CDS2, O95674); CDP-diacylglycerol--glycerol-3-phosphate 3-phosphatidyltransferase, mitochondrial (PGS1, Q32NB8); Phosphatidylglycerophosphatase and protein-tyrosine phosphatase 1 (PTPMT1, Q8WUK0); Cardiolipin synthase (CRLS1, Q9UJA2); Glycerol-3-phosphate acyltransferase

Genes in the diagram
GPAM

Metabolites
CDP-DG(12:0/15:0); CDP-DG(i-21:0/a-25:0); Coenzyme A; Cytidine monophosphate; Cytidine triphosphate; Dihydroxyacetone phosphate; Glycerol 3-phosphate; Hydrogen Ion; Lauroyl-CoA; LysoPA(12:0/0:0); NAD; NADH; PA(12:0/15:0); Pentadecanoyl-CoA; PG(16:0/16:0); PGP(12:0/15:0); Phosphate; Pyrophosphate; Water

References
PMID 16678169, PMID 21173190, PMID 22409430, PMID 18238778, PMID 16460752, PMID 24549054, PMID 7772607, PMID 14702039, PMID 17974005